One subsystem of AGORA2 Streptococcus mutans SM1, a genome-scale metabolic model of Streptococcus mutans SM1, version 2.01: 5 reactions and 2 genes.

1. GD1b synthase
   CMP-N-acetyl-beta-neuraminate(2-) + ganglioside GM1 ⇌ CMP + GD1b + proton  (cytosol)
   Genes: SMU98_RS00670

2. GD2 synthase
   N-Acetyl-D-galactosaminyl-1,4-beta-N-acetylneuraminyl-2,3-alpha-D- galactosyl-1,4-beta-D-glucosylceramide + CMP-N-acetyl-beta-neuraminate(2-) ⇌ CMP + GD2 + proton  (cytosol)
   Genes: SMU98_RS00670

3. GQ1 synthase
   CMP-N-acetyl-beta-neuraminate(2-) + GT1a ⇌ CMP + GQ1 + proton  (cytosol)
   Genes: SMU98_RS00670

4. GT1b synthase
   CMP-N-acetyl-beta-neuraminate(2-) + N-acetylneuraminosyl-D-galactosyl-N-acetyl-D-galactosaminyl-(N-acetylneuraminosyl)-D-galactosyl-D-glucosylceramide dianion ⇌ CMP + GT1b + proton  (cytosol)
   Genes: SMU98_RS00670

5. Sialidase, Cytosol (Neu2)
   GT1b + Water → N-acetylneuraminate + GD1b  (cytosol)
   Genes: SMU98_RS05590

Subsystem: O-glycan degradation